MethanosarcinaBarkeri.mdl (vicru93/Community-scale-metabolic-modelling-in-AD): methanofuran biosynthesis
Organism: an organism or community that the file does not name
6 reactions and 7 genes.
The model file names no subsystems; reactions are grouped by the subsystem or pathway that their identifiers have in BiGG, VMH, KEGG or MetaCyc, so a group may be only a fragment of its pathway.

- 2 Glyceraldehyde3-phosphate → 2 H2O + Phosphate + (4-formyl-2-furyl)methyl phosphate in the cytosol. [c0] (EC 4.2.3.153), encoded by MethanosarcinaBarkeri.CDS.5114. Rhea 43537; MetaNetX MNXR114244.
- L-Alanine + (4-formyl-2-furyl)methyl phosphate → Pyruvate + 2-methylamine-furan phosphate in the cytosol. rxn47122_c0 (EC 2.6.1.108), no gene assigned. Rhea 43565; MetaNetX MNXR114341.
- ATP + H+ + 2-methylamine-furan phosphate ⇌ ADP + 5-(aminomethyl)-3-furanmethanol diphosphate in the cytosol. [c0] (EC 2.7.4.31), encoded by MethanosarcinaBarkeri.CDS.5097 and MethanosarcinaBarkeri.CDS.5097_mRNA. Rhea 47837; MetaNetX MNXR114342.
- (2S)-2-azaniumyl-5-{[2-(4-hydroxyphenyl)ethyl]amino}-5-oxopentanoate + 5-(aminomethyl)-3-furanmethanol diphosphate → PPi + H+ + (2S)-2-azaniumyl-5-{[2-(4-{[5-(azaniumylmethyl)furan-3-yl]methoxy}phenyl)ethyl]amino}-5-oxopentanoate in the cytosol. [c0] (EC 2.5.1.131), encoded by MethanosarcinaBarkeri.CDS.5098_mRNA and MethanosarcinaBarkeri.CDS.5098. Rhea 47841; MetaNetX MNXR114343.
- 2 L-Glutamate + (2S)-2-azaniumyl-5-{[2-(4-{[5-(azaniumylmethyl)furan-3-yl]methoxy}phenyl)ethyl]amino}-5-oxopentanoate → 2 H2O + methanofuran b in the cytosol. rxn42902_c0, no gene assigned. MetaNetX MNXR119732.
- ATP + L-Glutamate + Tyramine → ADP + Phosphate + H+ + (2S)-2-azaniumyl-5-{[2-(4-hydroxyphenyl)ethyl]amino}-5-oxopentanoate in the cytosol. [c0] (EC 6.3.4.24), encoded by MethanosarcinaBarkeri.CDS.5099_mRNA and MethanosarcinaBarkeri.CDS.5099. Rhea 43545; MetaNetX MNXR114214.